De Novo Triacylglycerol Biosynthesis TG(15:0/20:1(11Z)/20:2(11Z,14Z)) (SMP0088999, PW090018)

Organism: Rattus norvegicus
Category: Metabolic

Reactions and transport
1. NADH + Dihydroxyacetone phosphate + Hydrogen Ion => NAD + Glycerol 3-phosphate; enzyme: Glycerol-3-phosphate dehydrogenase [NAD(+)], cytoplasmic (Gpd1l)
2. Pentadecanoyl-CoA + Glycerol 3-phosphate => Coenzyme A + LPA(15:0/0:0); enzyme: Glycerol-3-phosphate acyltransferase 2, mitochondrial (Gpat2)
3. Transport: LPA(15:0/0:0) [Mitochondrial Outer Membrane] => LPA(15:0/0:0) [Endoplasmic Reticulum Membrane]
4. Gondoyl-CoA + LPA(15:0/0:0) => Coenzyme A + PA(15:0/20:1(11Z)); enzyme: 1-acylglycerol-3-phosphate O-acyltransferase 1
5. Water + PA(15:0/20:1(11Z)) => DG(15:0/20:1(11Z)/0:0) + Phosphate; enzyme: Lipin 2
6. DG(15:0/20:1(11Z)/0:0) + Eicosadienoyl-CoA => Coenzyme A + TG(15:0/20:1(11Z)/20:2(11Z,14Z)); enzyme: Diacylglycerol O-acyltransferase (Dgat1)

Linked pathways
Glycolysis via Dihydroxyacetone phosphate

Proteins
Glycerol-3-phosphate dehydrogenase [NAD(+)] (Gpd1l, D3ZAP9); Glycerol-3-phosphate acyltransferase 2, mitochondrial (Gpat2, D3ZI76); 1-acylglycerol-3-phosphate O-acyltransferase 1; Lipin 2; Diacylglycerol O-acyltransferase 1 (Dgat1, Q9ERM3)

Metabolites
Coenzyme A; DG(15:0/20:1(11Z)/0:0); Dihydroxyacetone phosphate; Eicosadienoyl-CoA; Glycerol 3-phosphate; Gondoyl-CoA; Hydrogen Ion; LPA(15:0/0:0); NAD; NADH; PA(15:0/20:1(11Z)); Pentadecanoyl-CoA; Phosphate; TG(15:0/20:1(11Z)/20:2(11Z,14Z)); Water

Description
A triglyceride (TG, triacylglycerol, TAG, or triacylglyceride) is an ester derived from glycerol and three fatty acids. Triglycerides are the main constituents of body fat in humans and other animals, as well as vegetable fat. They are also present in the blood to enable the bidirectional transference of adipose fat and blood glucose from the liver, and are a major component of human skin oils (Wikipedia). De novo biosynthesis of triglycerides is also known as the phosphatidic acid pathway, and it is mainly associated with the liver and adipose tissue. All membrane-localized enzymes are coloured dark green in the image. First, dihydroxyacetone phosphate (or glycerone phosphate) from glycolysis is used by the cytosolic enzyme glycerol-3-phosphate dehydrogenase [NAD(+)] to synthesize sn-glycerol 3-phosphate. Second, the mitochondrial outer membrane enzyme glycerol-3-phosphate acyltransferase esterifies an acyl-group to the sn-1 position of sn-glycerol 3-phosphate to form 1-acyl-sn-glycerol 3-phosphate (lysophosphatidic acid or LPA). The next three steps are localized to the endoplasmic reticulum membrane. The enzyme 1-acyl-sn-glycerol-3-phosphate acyltransferase converts LPA into phosphatidic acid (1,2-diacyl-sn-glycerol 3-phosphate) by esterifying an acyl-group to the sn-2 position of the glycerol backbone. Next, magnesium-dependent phosphatidate phosphatase catalyzes the conversion of phosphatidic acid into diacylglycerol. Last, the enzyme diacylglycerol O-acyltransferase synthesizes triacylglycerol from diacylglycerol and a fatty acyl-CoA.